Nicotinate and nicotinamide metabolism in an organism or community that the file does not name
Subsystem of bin_45 (msysbio/microbetag), a genome-scale metabolic model of an organism or community that the file does not name. It holds 6 reactions.
The model file names no subsystems; reactions are grouped by the subsystem or pathway that their identifiers have in BiGG, VMH, KEGG or MetaCyc, so a group may be only a fragment of its pathway.

1. L-aspartate:NAD+ oxidoreductase (deaminating) (rxn05119_c0), EC 1.4.1.21
   NAD + L-Aspartate → NADH + 2 H+ + Iminoaspartate  (cytosol)

2. glycerone phosphate:iminosuccinate alkyltransferase (cyclizing) (rxn02988_c0), EC 2.5.1.72
   Iminoaspartate + Glycerone-phosphate → 2 H2O + Phosphate + Quinolinate  (cytosol)

3. Nicotinate-nucleotide:pyrophosphate phosphoribosyltransferase (carboxylating) (rxn02402_c0), EC 2.4.2.19
   PRPP + H+ + Quinolinate → Nicotinate ribonucleotide + CO2 + PPi  (cytosol)

4. ATP:nicotinamide-nucleotide adenylyltransferase (rxn02155_c0), EC 2.7.7.1, 2.7.7.18
   ATP + Nicotinate ribonucleotide → Deamido-NAD + PPi  (cytosol)

5. deamido-NAD+:ammonia ligase (AMP-forming) (rxn00138_c0), EC 6.3.1.5, 6.3.5.1
   ATP + NH3 + Deamido-NAD → NAD + PPi + AMP + 2 H+  (cytosol)

6. Nicotinate D-ribonucleotide:diphosphate phosphoribosyltransferase (rxn01265_c0), EC 2.4.2.11
   Niacin + PRPP → PPi + Nicotinate ribonucleotide  (cytosol)